filtered-Reactions.tbl (DriesClose/Validation-PaRMMoSaHN): melatonin degradation II
Organism: an organism or community that the file does not name
18 reactions and 1 gene.

reaction | equation | compartment | EC | gene rule | PMID
rxn01564_c0: Tryptamine:oxygen oxidoreductase(deaminating)(flavin-containing) | H2O + O2 + Tryptamine => NH3 + H2O2 + Indoleacetaldehyde | cytosol | 1.4.3.4, 1.4.3.9 | MAHDIM_01715 | -
rxn01715_c0: Tyramine:oxygen oxidoreductase(deaminating)(flavin-containing) | H2O + O2 + Tyramine => NH3 + H2O2 + 4-Hydroxyphenylacetaldehyde | cytosol | 1.4.3.4, 1.4.3.9 | MAHDIM_01715 | -
rxn01833_c0: Aminoacetone:oxygen oxidoreductase(deaminating)(flavin-containing) | H2O + O2 + Aminoacetone => NH3 + H2O2 + 2-Oxopropanal | cytosol | 1.4.3.4, 1.4.3.9 | MAHDIM_01715 | -
rxn01836_c0: 4-[(1R)-2-Amino-1-hydroxyethyl]-1,2-benzenediol:oxygen oxidoreductase(deaminating)(flavin-containing) | H2O + O2 + Arterenol => NH3 + H2O2 + 3,4-Dihydroxymandelaldehyde | cytosol | 1.4.3.4, 1.4.3.9 | MAHDIM_01715 | -
rxn01903_c0: Phenethylamine:oxygen oxidoreductase (deaminating) | H2O + O2 + Phenethylamine => NH3 + H2O2 + alpha-Tolualdehyde | cytosol | 1.4.3.4, 1.4.3.9 | MAHDIM_01715 | -
rxn02081_c0: 5-Hydroxytryptamine:oxygen oxidoreductase(deaminating)(flavin-containing) | H2O + O2 + Serotonin => NH3 + H2O2 + 5-Hydroxyindoleacetaldehyde | cytosol | 1.4.3.4, 1.4.3.9 | MAHDIM_01715 | -
rxn02087_c0: 4-[(1R)-1-Hydroxy-2-(methylamino)ethyl]-1,2-benzenediol:oxygen oxidoreductase(deaminating)(flavin-containing) | H2O + O2 + L-Adrenaline => H2O2 + Methanamine + 3,4-Dihydroxymandelaldehyde | cytosol | 1.4.3.4, 1.4.3.9 | MAHDIM_01715 | -
rxn02826_c0: N-Acetylputrescine:oxygen oxidoreductase(deaminating)(flavin-containing) | H2O + O2 + N-Acetylputrescine => NH3 + H2O2 + N4-Acetylaminobutanal | cytosol | 1.4.3.4, 1.4.3.9 | MAHDIM_01715 | -
rxn02993_c0: 4-(2-Aminoethyl)-1,2-benzenediol:oxygen oxidoreductase(deaminating)(flavin-containing) | H2O + O2 + Dopamine => NH3 + H2O2 + Protocatechuatealdehyde | cytosol | 1.4.3.4, 1.4.3.9 | MAHDIM_01715 | -
rxn03195_c0: N-Methylhistamine:oxygen oxidoreductase (deaminating) (copper-containing) | H2O + O2 + 3-Methylhistamine => NH3 + H2O2 + Methylimidazoleacetaldehyde | cytosol | 1.4.3.4, 1.4.3.9 | MAHDIM_01715 | -
rxn03342_c0: 3-Methoxytyramine:oxygen oxidoreductase (deaminating) (copper-containing) | H2O + O2 + 3-Methoxytyramine => NH3 + H2O2 + 3-Methoxy-4-hydroxyphenylacetaldehyde | cytosol | 1.4.3.4, 1.4.3.9 | MAHDIM_01715 | -
rxn03345_c0: L-Normetanephrine:oxygen oxidoreductase (deaminating) (copper-containing) | H2O + O2 + L-Normetanephrine => NH3 + H2O2 + 3-Methoxy-4-hydroxyphenylglycolaldehyde | cytosol | 1.4.3.4, 1.4.3.9 | MAHDIM_01715 | -
rxn03346_c0: L-Metanephrine:oxygen oxidoreductase (deaminating) (flavin-containing) | H2O + O2 + L-Metanephrine => H2O2 + Methanamine + 3-Methoxy-4-hydroxyphenylglycolaldehyde | cytosol | 1.4.3.4, 1.4.3.9 | MAHDIM_01715 | -
rxn03358_c0: 3-Hydroxykynurenamine:oxygen oxidoreductase(deaminating)(flavin-containing) | O2 + 3-Hydroxykynurenamine => NH3 + H2O2 + Quinoline-4,8-diol | cytosol | 1.4.3.4, 1.4.3.9 | MAHDIM_01715 | -
rxn03359_c0: 5-Hydroxykynurenamine:oxygen oxidoreductase(deaminating)(flavin-containing) | O2 + 5-Hydroxykynurenamine => NH3 + H2O2 + Quinoline-4,6-diol | cytosol | 1.4.3.4, 1.4.3.9 | MAHDIM_01715 | -
rxn11875_c0: didemethylcitalopram:oxygen oxidoreductase(deaminating)(flavin-containing) | H2O + O2 + Didemethylcitalopram => NH3 + H2O2 + Citalopram aldehyde | cytosol | 1.4.3.4, 1.4.3.9 | MAHDIM_01715 | -
rxn12038_c0: Citalopram:oxygen oxidoreductase(deaminating)(flavin-containing) | H2O + O2 + Citalopram => H2O2 + Citalopram aldehyde + (CH3)2NH | cytosol | 1.4.3.4, 1.4.3.9 | MAHDIM_01715 | -
rxn12039_c0: Demethylcitalopram:oxygen oxidoreductase(deaminating)(flavin-containing) | H2O + O2 + Demethylcitalopram => H2O2 + Methanamine + Citalopram aldehyde | cytosol | 1.4.3.4, 1.4.3.9 | MAHDIM_01715 | -